Biosynthesis of secondary metabolites - Kroppenstedtia pulmonis (part 2 of 2)
KEGG pathway kpul01110
Organism: Kroppenstedtia pulmonis (Prokaryotes > Bacteria > Bacilli > Kroppenstedtia)
Derived from the reference map by orthology, which does not show that the pathway is active here.
Only part of this genome's gene assignments is listed here.

## Further reactions
* Acyl-carrier protein + Malonyl-CoA <=> Malonyl-[acyl-carrier protein]. Malonyl-CoA + Acyl-carrier protein <=> CoA + Malonyl-[acyl-carrier protein] (R01626, EC 2.3.1.39). Catalysed by [acyl-carrier-protein] S-malonyltransferase: GXN76_08350.
* Acetaldehyde <=> Acetate. Acetaldehyde + NAD+ + H2O <=> Acetate + NADH + H+ (R00710, EC 1.2.1.3). Catalysed by aldehyde dehydrogenase (NAD+): GXN76_06180.
* Acetaldehyde <=> Acetate. Acetaldehyde + NADP+ + H2O <=> Acetate + NADPH + H+ (R00711, EC 1.2.1.-). Catalysed by aldehyde dehydrogenase: GXN76_06630.
* Malonyl-CoA <=> Dodecanoyl-[acyl-carrier protein]. Malonyl-CoA + Acetyl-CoA <=> Dodecanoyl-[acyl-carrier protein] (R11671). Catalysed by 3-oxoacyl-[acyl-carrier protein] reductase: GXN76_08360, fabG (GXN76_09290), GXN76_12420; [acyl-carrier-protein] S-malonyltransferase: GXN76_08350.
* Oxaloacetate <=> Phosphoenolpyruvate. ATP + Oxaloacetate <=> ADP + Phosphoenolpyruvate + CO2 (R00341, EC 4.1.1.49). Catalysed by phosphoenolpyruvate carboxykinase (ATP): pckA (GXN76_02895).
* Pyruvate <=> Phosphoenolpyruvate. ATP + Pyruvate <=> ADP + Phosphoenolpyruvate (R00200, EC 2.7.1.40). Catalysed by pyruvate kinase: pyk (GXN76_05335).
* Pyruvate <=> Acetyl-CoA. Pyruvate + CoA + NAD+ <=> Acetyl-CoA + CO2 + NADH + H+ (R00209, EC 1.2.1.104). Catalysed by pyruvate dehydrogenase E1 component subunit alpha: pdhA (GXN76_02925); pyruvate dehydrogenase E1 component subunit beta: GXN76_02930; dihydrolipoyl dehydrogenase: lpdA.
* Pyruvate <=> Acetyl-CoA. 2 Reduced ferredoxin + Acetyl-CoA + CO2 + 2 H+ <=> 2 Oxidized ferredoxin + Pyruvate + CoA (R01196, EC 1.2.7.11). Catalysed by 2-oxoglutarate/2-oxoacid ferredoxin oxidoreductase subunit alpha: GXN76_08530.
* Dimethylallyl diphosphate <=> tRNA containing 6-isopentenyladenosine. Dimethylallyl diphosphate + tRNA adenine <=> Diphosphate + tRNA containing 6-isopentenyladenosine (R01122, EC 2.5.1.75). Catalysed by tRNA dimethylallyltransferase: miaA (GXN76_08460).
* Menaquinone <=> Menaquinol. Menaquinone + H+ + NADH <=> Menaquinol + NAD+ (R02964, EC 1.6.5.2). Catalysed by NAD(P)H dehydrogenase (quinone): wrbA (GXN76_00280), wrbA (GXN76_01990).
* Phylloquinol <=> Phylloquinone. Phylloquinone + NADH + H+ <=> Phylloquinol + NAD+ (R03816, EC 1.6.5.2). Catalysed by NAD(P)H dehydrogenase (quinone): wrbA.
* Diacetyl <=> (S)-Acetoin. Diacetyl + NADH + H+ <=> (S)-Acetoin + NAD+ (R09078, EC 1.1.1.304). Catalysed by meso-butanediol dehydrogenase / (S,S)-butanediol dehydrogenase / diacetyl reductase: GXN76_12160.
* 2-Oxoglutarate <=> Succinyl-CoA. 2 Reduced ferredoxin + Succinyl-CoA + CO2 + 2 H+ <=> 2 Oxidized ferredoxin + 2-Oxoglutarate + CoA (R01197, EC 1.2.7.11, 1.2.7.3). Catalysed by 2-oxoglutarate/2-oxoacid ferredoxin oxidoreductase subunit alpha: GXN76_08530.
* 2-Oxoglutarate <=> Succinyl-CoA. 2-Oxoglutarate + CoA + NAD+ <=> Succinyl-CoA + CO2 + NADH + H+ (R08549, EC 1.2.1.105). Catalysed by dihydrolipoyl dehydrogenase: lpdA.
* L-Glutamate <=> L-Glutamyl 5-phosphate. ATP + L-Glutamate <=> ADP + L-Glutamyl 5-phosphate (R00239, EC 2.7.2.11). Catalysed by glutamate 5-kinase: GXN76_06675.
* L-Glutamate <=> N-Acetyl-L-glutamate. Acetyl-CoA + L-Glutamate <=> CoA + N-Acetyl-L-glutamate (R00259, EC 2.3.1.1). Catalysed by glutamate N-acetyltransferase / amino-acid N-acetyltransferase: argJ (GXN76_15185).
* N-Acetyl-L-glutamate <=> N-Acetyl-L-glutamate 5-phosphate. ATP + N-Acetyl-L-glutamate <=> ADP + N-Acetyl-L-glutamate 5-phosphate (R02649, EC 2.7.2.8). Catalysed by acetylglutamate kinase: argB (GXN76_15180).
* L-Glutamate + L-Aspartate 4-semialdehyde <=> 2-Oxoglutarate + L-2,4-Diaminobutanoate (R06977, EC 2.6.1.76). Catalysed by diaminobutyrate-2-oxoglutarate transaminase: ectB (GXN76_11675).
* Uroporphyrinogen I <=> Coproporphyrinogen I. Uroporphyrinogen I <=> Coproporphyrinogen I + 4 CO2 (R04972, EC 4.1.1.37). Catalysed by uroporphyrinogen decarboxylase: hemE.
* Coproporphyrinogen III <=> Coproporphyrin III. Coproporphyrinogen III + 3 Oxygen <=> Coproporphyrin III + 3 Hydrogen peroxide (R04178, EC 1.3.3.15). Catalysed by protoporphyrinogen/coproporphyrinogen III oxidase: hemY.
* Heme <=> Heme O. Heme + H2O + trans,trans-Farnesyl diphosphate <=> Heme O + Diphosphate (R07411, EC 2.5.1.141). Catalysed by heme o synthase: cyoE (GXN76_02375), cyoE (GXN76_02415).
* Heme O <=> Heme A. Heme O + H2O + 2 Acceptor <=> Heme A + 2 Reduced acceptor (R07412, EC 1.17.99.9). Catalysed by heme a synthase: GXN76_07160.
* L-Serine <=> Pyruvate. L-Serine <=> Pyruvate + Ammonia (R00220, EC 4.3.1.17, 4.3.1.19). Catalysed by L-serine dehydratase: sdaAA (GXN76_13000), GXN76_13005; threonine dehydratase: ilvA (GXN76_09560).
* L-Cystathionine <=> L-Homocysteine. L-Cystathionine + H2O <=> L-Homocysteine + Ammonia + Pyruvate (R01286, EC 4.4.1.13). Catalysed by cysteine-S-conjugate beta-lyase: GXN76_11210.
* L-Homocysteine <=> L-Methionine. 5-Methyltetrahydrofolate + L-Homocysteine <=> Tetrahydrofolate + L-Methionine (R00946, EC 2.1.1.13). Catalysed by 5-methyltetrahydrofolate--homocysteine methyltransferase: metH (GXN76_01850).
* 2-(2'-Methylthio)ethylmalic acid <=> 3-(2'-Methylthio)ethylmalic acid (R08620, EC 4.2.1.170). Catalysed by 3-isopropylmalate/(R)-2-methylmalate dehydratase large subunit: leuC.
* 2-Oxo-5-methylthiopentanoic acid <=> Homomethionine. 2-Oxo-5-methylthiopentanoic acid + L-Amino acid <=> Homomethionine + 2-Oxo acid (R08622, EC 2.6.1.-). Catalysed by branched-chain amino acid aminotransferase: ilvE.
* 2-Phospho-D-glycerate <=> Phosphoenolpyruvate. 2-Phospho-D-glycerate <=> Phosphoenolpyruvate + H2O (R00658, EC 4.2.1.11). Catalysed by enolase 1/2/3: eno (GXN76_01285).
* 2-Phospho-D-glycerate <=> 3-Phospho-D-glycerate (R01518, EC 5.4.2.11). Catalysed by 2,3-bisphosphoglycerate-dependent phosphoglycerate mutase: GXN76_12560.
* Ammonia <=> L-Glutamine. L-Glutamine + H2O <=> L-Glutamate + Ammonia (R00256, EC 3.5.1.2, 6.3.5.5). Catalysed by glutaminase: GXN76_10410, glsA (GXN76_12480); carbamoyl-phosphate synthase large subunit: carB; carbamoyl-phosphate synthase small subunit: GXN76_15170; phosphoribosylformylglycinamidine synthase subunit PurQ / glutaminase: purQ (GXN76_02600).
* L-Proline <=> (S)-1-Pyrroline-5-carboxylate. L-Proline + NAD+ <=> (S)-1-Pyrroline-5-carboxylate + NADH + H+ (R01248, EC 1.5.1.2). Catalysed by pyrroline-5-carboxylate reductase: proC (GXN76_02345).
* L-Proline <=> (S)-1-Pyrroline-5-carboxylate. L-Proline + NADP+ <=> (S)-1-Pyrroline-5-carboxylate + NADPH + H+ (R01251, EC 1.5.1.2). Catalysed by pyrroline-5-carboxylate reductase: proC.
* ATP + Glycerol <=> ADP + sn-Glycerol 3-phosphate (R00847, EC 2.7.1.30). Catalysed by glycerol kinase: glpK (GXN76_09515).
* Links D-Glyceraldehyde and D-Glycerate. D-Glyceraldehyde + NAD+ + H2O <=> D-Glycerate + NADH + H+ (R01752, EC 1.2.1.3). Catalysed by aldehyde dehydrogenase (NAD+): GXN76_06180.
* CDP-diacylglycerol <=> Phosphatidylserine. CDP-diacylglycerol + L-Serine <=> CMP + Phosphatidylserine (R01800, EC 2.7.8.8). Catalysed by CDP-diacylglycerol---serine O-phosphatidyltransferase: pssA (GXN76_15005).
* Phosphatidylserine <=> Phosphatidylethanolamine. Phosphatidylserine <=> Phosphatidylethanolamine + CO2 (R02055, EC 4.1.1.65). Catalysed by phosphatidylserine decarboxylase: psd (GXN76_11995).
* Phosphatidate <=> CDP-diacylglycerol. CTP + Phosphatidate <=> Diphosphate + CDP-diacylglycerol (R01799, EC 2.7.7.41). Catalysed by phosphatidate cytidylyltransferase: GXN76_08825.
* 1,2-Diacyl-sn-glycerol <=> Phosphatidate. ATP + 1,2-Diacyl-sn-glycerol <=> ADP + Phosphatidate (R02240, EC 2.7.1.107). Catalysed by diacylglycerol kinase (ATP): GXN76_01750, GXN76_02220.
* Phosphatidylethanolamine <=> Phosphatidyl-N-methylethanolamine. S-Adenosyl-L-methionine + Phosphatidylethanolamine <=> S-Adenosyl-L-homocysteine + Phosphatidyl-N-methylethanolamine (R02056, EC 2.1.1.17). Catalysed by phosphatidylethanolamine/phosphatidyl-N-methylethanolamine N-methyltransferase: GXN76_07890.
* Phosphatidyl-N-methylethanolamine <=> Phosphatidyl-N-dimethylethanolamine. S-Adenosyl-L-methionine + Phosphatidyl-N-methylethanolamine <=> S-Adenosyl-L-homocysteine + Phosphatidyl-N-dimethylethanolamine (R03424, EC 2.1.1.71). Catalysed by phosphatidylethanolamine/phosphatidyl-N-methylethanolamine N-methyltransferase: GXN76_07890.
* Phosphatidyl-N-dimethylethanolamine <=> Phosphatidylcholine. S-Adenosyl-L-methionine + Phosphatidyl-N-dimethylethanolamine <=> S-Adenosyl-L-homocysteine + Phosphatidylcholine (R01320, EC 2.1.1.71). Catalysed by phosphatidylethanolamine/phosphatidyl-N-methylethanolamine N-methyltransferase: GXN76_07890.
* ADP <=> ATP. ATP + NDP <=> ADP + Nucleoside triphosphate (R00331, EC 2.7.4.6). Catalysed by nucleoside-diphosphate kinase: ndk (GXN76_07455).
* L-Ornithine <=> L-Glutamate 5-semialdehyde. L-Ornithine + 2-Oxoglutarate <=> L-Glutamate 5-semialdehyde + L-Glutamate (R00667, EC 2.6.1.13). Catalysed by ornithine--oxo-acid transaminase: GXN76_11225.
* N-Acetyl-L-glutamate 5-semialdehyde <=> N-Acetyl-L-glutamate 5-phosphate. N-Acetyl-L-glutamate 5-semialdehyde + Orthophosphate + NADP+ <=> N-Acetyl-L-glutamate 5-phosphate + NADPH + H+ (R03443, EC 1.2.1.38). Catalysed by N-acetyl-gamma-glutamyl-phosphate reductase: argC (GXN76_15190).
* S-Adenosylmethioninamine + Putrescine <=> Spermidine. S-Adenosylmethioninamine + Putrescine <=> 5'-Methylthioadenosine + Spermidine (R01920, EC 2.5.1.16). Catalysed by spermidine synthase: speE (GXN76_12845), speE (GXN76_15835).
* 2-Polyprenyl-6-methoxy-1,4-benzoquinone <=> 2-Polyprenyl-3-methyl-6-methoxy-1,4-benzoquinone. 2-Polyprenyl-6-methoxy-1,4-benzoquinone + S-Adenosyl-L-methionine <=> 2-Polyprenyl-3-methyl-6-methoxy-1,4-benzoquinone + S-Adenosyl-L-homocysteine (R08774). Catalysed by demethylmenaquinone methyltransferase / 2-methoxy-6-polyprenyl-1,4-benzoquinol methylase: GXN76_01495, GXN76_07445.
* D-Fructose 6-phosphate <=> D-Fructose 1,6-bisphosphate. ATP + D-Fructose 6-phosphate <=> ADP + D-Fructose 1,6-bisphosphate (R00756, EC 2.7.1.11). Catalysed by 6-phosphofructokinase 1: pfkA (GXN76_05330).
* D-Fructose 1,6-bisphosphate <=> Glycerone phosphate + D-Glyceraldehyde 3-phosphate (R01068, EC 4.1.2.13). Catalysed by fructose-bisphosphate aldolase, class II: fba (GXN76_09745), fba (GXN76_15660).
* D-Glyceraldehyde 3-phosphate <=> 3-Phospho-D-glyceroyl phosphate. D-Glyceraldehyde 3-phosphate + Orthophosphate + NAD+ <=> 3-Phospho-D-glyceroyl phosphate + NADH + H+ (R01061, EC 1.2.1.12, 1.2.1.59). Catalysed by glyceraldehyde 3-phosphate dehydrogenase (phosphorylating): gap (GXN76_01265); glyceraldehyde-3-phosphate dehydrogenase (NAD(P)+) (phosphorylating): GXN76_05460.
* D-Glyceraldehyde 3-phosphate <=> 3-Phospho-D-glyceroyl phosphate. D-Glyceraldehyde 3-phosphate + Orthophosphate + NADP+ <=> 3-Phospho-D-glyceroyl phosphate + NADPH + H+ (R01063, EC 1.2.1.59). Catalysed by glyceraldehyde-3-phosphate dehydrogenase (NAD(P)+) (phosphorylating): GXN76_05460.
* D-Glyceraldehyde 3-phosphate + D-Fructose 6-phosphate <=> D-Erythrose 4-phosphate + D-Xylulose 5-phosphate. D-Fructose 6-phosphate + D-Glyceraldehyde 3-phosphate <=> D-Erythrose 4-phosphate + D-Xylulose 5-phosphate (R01067, EC 2.2.1.1). Catalysed by transketolase: GXN76_09775.
* D-Glyceraldehyde 3-phosphate + Sedoheptulose 7-phosphate <=> D-Xylulose 5-phosphate + D-Ribose 5-phosphate. Sedoheptulose 7-phosphate + D-Glyceraldehyde 3-phosphate <=> D-Ribose 5-phosphate + D-Xylulose 5-phosphate (R01641, EC 2.2.1.1). Catalysed by transketolase: GXN76_09775.
* D-Ribose 5-phosphate <=> D-Ribulose 5-phosphate (R01056, EC 5.3.1.6). Catalysed by ribose 5-phosphate isomerase B: rpiB (GXN76_15555).
* D-Glyceraldehyde 3-phosphate + Sedoheptulose 7-phosphate <=> D-Erythrose 4-phosphate + D-Fructose 6-phosphate. Sedoheptulose 7-phosphate + D-Glyceraldehyde 3-phosphate <=> D-Erythrose 4-phosphate + D-Fructose 6-phosphate (R08575, EC 2.2.1.2). Catalysed by transaldolase: fsa (GXN76_15655).
* D-Fructose 6-phosphate <=> D-Fructose 1,6-bisphosphate. D-Fructose 1,6-bisphosphate + H2O <=> D-Fructose 6-phosphate + Orthophosphate (R00762, EC 3.1.3.11). Catalysed by fructose-1,6-bisphosphatase II: glpX (GXN76_15645).
* 2-Oxoadipate <=> Glutaryl-CoA. 2-Oxoadipate + CoA + NAD+ <=> Glutaryl-CoA + CO2 + NADH + H+ (R01933, EC 1.2.1.-). Catalysed by dihydrolipoyl dehydrogenase: lpdA.
* Indole <=> L-Tryptophan. L-Serine + Indole <=> L-Tryptophan + H2O (R00674, EC 4.2.1.20). Catalysed by tryptophan synthase alpha chain: GXN76_07515; tryptophan synthase beta chain: trpB.
* 2,3,4,5-Tetrahydrodipicolinate <=> N-Acetyl-L-2-amino-6-oxopimelate. 2,3,4,5-Tetrahydrodipicolinate + Acetyl-CoA + H2O <=> N-Acetyl-L-2-amino-6-oxopimelate + CoA (R04364, EC 2.3.1.89). Catalysed by tetrahydrodipicolinate N-acetyltransferase: dapD (GXN76_03410).
* L-Arginine <=> Urea + L-Ornithine. L-Arginine + H2O <=> L-Ornithine + Urea (R00551, EC 3.5.3.1). Catalysed by arginase: rocF (GXN76_14495).
* Agmatine <=> Putrescine. Agmatine + H2O <=> Putrescine + Urea (R01157, EC 3.5.3.11). Catalysed by agmatinase: speB (GXN76_15830).
* Isocitrate <=> 2-Oxoglutarate. Isocitrate + NAD+ <=> 2-Oxoglutarate + CO2 + NADH + H+ (R00709, EC 1.1.1.41). Catalysed by isocitrate dehydrogenase (NAD+): GXN76_12660.
* Isocitrate <=> Oxalosuccinate. Isocitrate + NADP+ <=> Oxalosuccinate + NADPH + H+ (R01899, EC 1.1.1.42). Catalysed by isocitrate dehydrogenase: icd (GXN76_05355).
* Oxalosuccinate <=> 2-Oxoglutarate. Oxalosuccinate <=> 2-Oxoglutarate + CO2 (R00268, EC 1.1.1.42). Catalysed by isocitrate dehydrogenase: icd.
* alpha-D-Glucose 6-phosphate <=> beta-D-Glucose 6-phosphate (R02739, EC 5.3.1.9). Catalysed by glucose-6-phosphate isomerase: GXN76_09535.
* alpha-D-Glucose 6-phosphate <=> beta-D-Fructose 6-phosphate (R02740, EC 5.3.1.9). Catalysed by glucose-6-phosphate isomerase: GXN76_09535.
* alpha-D-Glucose 6-phosphate <=> D-Fructose 6-phosphate (R13199, EC 5.3.1.9). Catalysed by glucose-6-phosphate isomerase: GXN76_09535.
* D-Glucose 6-phosphate <=> D-Glucose. ATP + D-Glucose <=> ADP + D-Glucose 6-phosphate (R00299, EC 2.7.1.2). Catalysed by glucokinase: GXN76_01210.
* D-Glucose 6-phosphate <=> D-Fructose 6-phosphate (R00771, EC 5.3.1.9). Catalysed by glucose-6-phosphate isomerase: GXN76_09535.
* O-Succinyl-L-homoserine <=> Succinate + L-Cystathionine. O-Succinyl-L-homoserine + L-Cysteine <=> L-Cystathionine + Succinate (R03260, EC 2.5.1.48). Catalysed by cystathionine gamma-synthase: GXN76_11215, GXN76_11635.
* Succinate <=> Succinyl-CoA. ATP + Succinate + CoA <=> ADP + Orthophosphate + Succinyl-CoA (R00405, EC 6.2.1.5). Catalysed by succinyl-CoA synthetase alpha subunit: sucD (GXN76_08885); succinyl-CoA synthetase beta subunit: sucC (GXN76_08890).
* Succinate <=> Fumarate. Quinone + Succinate <=> Hydroquinone + Fumarate (R02164, EC 1.3.5.1). Catalysed by succinate dehydrogenase flavoprotein subunit: sdhA (GXN76_05840); succinate dehydrogenase iron-sulfur subunit: sdhB (GXN76_05845).
* L-Threonine <=> 2-Oxobutanoate. L-Threonine <=> 2-Oxobutanoate + Ammonia (R00996, EC 4.3.1.19). Catalysed by threonine dehydratase: ilvA.
* Penicillin <=> 6-Aminopenicillanate. Penicillin + H2O <=> Carboxylate + 6-Aminopenicillanate (R02170, EC 3.5.1.11). Catalysed by penicillin G amidase: GXN76_06405.
* Fe-coproporphyrin III <=> Coproporphyrin III. Fe-coproporphyrin III + 2 H+ <=> Coproporphyrin III + Fe2+ (R11329, EC 4.99.1.9). Catalysed by protoporphyrin/coproporphyrin ferrochelatase: hemH.
* Aminofructose 6-phosphate <=> Iminoerythrose 4-phosphate. Aminofructose 6-phosphate + D-Ribose 5-phosphate <=> Iminoerythrose 4-phosphate + Sedoheptulose 7-phosphate (R06590, EC 2.2.1.1). Catalysed by transketolase: GXN76_09775.
* 4,4'-Diaponeurosporene <=> 4,4'-Diaponeurosporenic acid. 4,4'-Diaponeurosporene + 3 Reduced acceptor + 3 Oxygen <=> 4,4'-Diaponeurosporenic acid + 3 Acceptor + 4 H2O (R07654). Catalysed by diapolycopene oxygenase: crtI (GXN76_05120).
* 4,4'-Diapolycopene <=> 4,4'-Diapolycopenedial. 4,4'-Diapolycopene + 4 Reduced acceptor + 4 Oxygen <=> 4,4'-Diapolycopenedial + 4 Acceptor + 6 H2O (R09671, EC 1.14.99.44). Catalysed by diapolycopene oxygenase: crtI.
* IMP <=> 1-(5'-Phosphoribosyl)-5-formamido-4-imidazolecarboxamide. IMP + H2O <=> 1-(5'-Phosphoribosyl)-5-formamido-4-imidazolecarboxamide (R01127, EC 3.5.4.10). Catalysed by phosphoribosylaminoimidazolecarboxamide formyltransferase / IMP cyclohydrolase: purH (GXN76_02625).
* IMP <=> Xanthosine 5'-phosphate. IMP + NAD+ + H2O <=> Xanthosine 5'-phosphate + NADH + H+ (R01130, EC 1.1.1.205). Catalysed by IMP dehydrogenase: guaB (GXN76_00080).
* Xanthosine 5'-phosphate <=> Xanthine. Xanthosine 5'-phosphate + Diphosphate <=> Xanthine + 5-Phospho-alpha-D-ribose 1-diphosphate (R02142, EC 2.4.2.8). Catalysed by hypoxanthine phosphoribosyltransferase: hpt (GXN76_00585).
* Sulfate <=> Adenylyl sulfate. ATP + Sulfate <=> Diphosphate + Adenylyl sulfate (R00529, EC 2.7.7.4). Catalysed by sulfate adenylyltransferase: sat (GXN76_05260), sat (GXN76_13035).
* L-Asparagine <=> L-Aspartate. ATP + L-Aspartate + L-Glutamine + H2O <=> AMP + Diphosphate + L-Asparagine + L-Glutamate (R00578, EC 6.3.5.4). Catalysed by asparagine synthase (glutamine-hydrolysing): asnB (GXN76_00145).
* L-Leucine <=> 4-Methyl-2-oxopentanoate. L-Leucine + 2-Oxoglutarate <=> 4-Methyl-2-oxopentanoate + L-Glutamate (R01090, EC 2.6.1.42). Catalysed by branched-chain amino acid aminotransferase: ilvE.
* Butanoyl-CoA <=> Crotonoyl-CoA. Butanoyl-CoA + FAD <=> FADH2 + Crotonoyl-CoA (R01175, EC 1.3.8.1). Catalysed by butyryl-CoA dehydrogenase: GXN76_15705; short-chain 2-methylacyl-CoA dehydrogenase: GXN76_04315.
* beta-D-Glucose <=> beta-D-Glucose 6-phosphate. ATP + beta-D-Glucose <=> ADP + beta-D-Glucose 6-phosphate (R01600, EC 2.7.1.2). Catalysed by glucokinase: GXN76_01210.
* Apo-[acyl-carrier protein] <=> Acyl-carrier protein. CoA + Apo-[acyl-carrier protein] <=> Adenosine 3',5'-bisphosphate + Acyl-carrier protein (R01625, EC 2.7.8.7). Catalysed by holo-[acyl-carrier protein] synthase: acpS (GXN76_14020).
* alpha-D-Glucose <=> alpha-D-Glucose 6-phosphate. ATP + alpha-D-Glucose <=> ADP + alpha-D-Glucose 6-phosphate (R01786, EC 2.7.1.2). Catalysed by glucokinase: GXN76_01210.
* N-Acetylornithine <=> N-Acetyl-L-glutamate 5-semialdehyde. N-Acetylornithine + 2-Oxoglutarate <=> N-Acetyl-L-glutamate 5-semialdehyde + L-Glutamate (R02283, EC 2.6.1.11). Catalysed by acetylornithine/N-succinyldiaminopimelate aminotransferase: GXN76_03405.
* (R,R)-Butane-2,3-diol <=> (R)-Acetoin. (R,R)-Butane-2,3-diol + NAD+ <=> (R)-Acetoin + NADH + H+ (R02946, EC 1.1.1.4). Catalysed by meso-butanediol dehydrogenase / (S,S)-butanediol dehydrogenase / diacetyl reductase: GXN76_12160.
* (S)-2-Methylbutanoyl-CoA <=> 2-Methylbut-2-enoyl-CoA. (S)-2-Methylbutanoyl-CoA + Acceptor <=> 2-Methylbut-2-enoyl-CoA + Reduced acceptor (R03172, EC 1.3.8.1, 1.3.8.5). Catalysed by butyryl-CoA dehydrogenase: GXN76_15705; short-chain 2-methylacyl-CoA dehydrogenase: GXN76_04315.
* Links (S)-2-Methylbutanoyl-CoA and CoA. (S)-2-Methylbutanoyl-CoA + Enzyme N6-(dihydrolipoyl)lysine <=> CoA + [Dihydrolipoyllysine-residue (2-methylpropanoyl)transferase] S-(2-methylbutanoyl)dihydrolipoyllysine (R03174, EC 2.3.1.168). Catalysed by 2-oxoisovalerate dehydrogenase E2 component (dihydrolipoyl transacylase): GXN76_03240, GXN76_06985.
* (S,S)-Butane-2,3-diol <=> (S)-Acetoin. (S,S)-Butane-2,3-diol + NAD+ <=> (S)-Acetoin + NADH + H+ (R03707, EC 1.1.1.76). Catalysed by meso-butanediol dehydrogenase / (S,S)-butanediol dehydrogenase / diacetyl reductase: GXN76_12160.
* 5-Phosphoribosylamine <=> 5'-Phosphoribosylglycinamide. ATP + 5-Phosphoribosylamine + Glycine <=> ADP + Orthophosphate + 5'-Phosphoribosylglycinamide (R04144, EC 6.3.4.13). Catalysed by phosphoribosylamine---glycine ligase: purD (GXN76_02635).
* 5'-Phosphoribosylglycinamide <=> 5'-Phosphoribosyl-N-formylglycinamide. 10-Formyltetrahydrofolate + 5'-Phosphoribosylglycinamide <=> Tetrahydrofolate + 5'-Phosphoribosyl-N-formylglycinamide (R04325, EC 2.1.2.2). Catalysed by phosphoribosylglycinamide formyltransferase 1: GXN76_02620.
* 5'-Phosphoribosyl-N-formylglycinamide <=> 2-(Formamido)-N1-(5'-phosphoribosyl)acetamidine. ATP + 5'-Phosphoribosyl-N-formylglycinamide + L-Glutamine + H2O <=> ADP + Orthophosphate + 2-(Formamido)-N1-(5'-phosphoribosyl)acetamidine + L-Glutamate (R04463, EC 6.3.5.3). Catalysed by phosphoribosylformylglycinamidine synthase subunit PurS: purS (GXN76_02595); phosphoribosylformylglycinamidine synthase subunit PurQ / glutaminase: purQ; phosphoribosylformylglycinamidine synthase subunit PurL: purL (GXN76_02605).
* Aminoimidazole ribotide <=> 5-Carboxyamino-1-(5-phospho-D-ribosyl)imidazole. ATP + Aminoimidazole ribotide + HCO3- <=> ADP + Orthophosphate + 5-Carboxyamino-1-(5-phospho-D-ribosyl)imidazole (R07404, EC 6.3.4.18). Catalysed by 5-(carboxyamino)imidazole ribonucleotide synthase: purK (GXN76_02580).
* 5-Carboxyamino-1-(5-phospho-D-ribosyl)imidazole <=> 1-(5-Phospho-D-ribosyl)-5-amino-4-imidazolecarboxylate (R07405, EC 5.4.99.18). Catalysed by 5-(carboxyamino)imidazole ribonucleotide mutase: purE (GXN76_02575).
* 1-(5'-Phosphoribosyl)-5-amino-4-(N-succinocarboxamide)-imidazole <=> 1-(5'-Phosphoribosyl)-5-amino-4-imidazolecarboxamide. 1-(5'-Phosphoribosyl)-5-amino-4-(N-succinocarboxamide)-imidazole <=> Fumarate + 1-(5'-Phosphoribosyl)-5-amino-4-imidazolecarboxamide (R04559, EC 4.3.2.2). Catalysed by adenylosuccinate lyase: purB (GXN76_02585).
* 1-(5'-Phosphoribosyl)-5-amino-4-imidazolecarboxamide <=> 1-(5'-Phosphoribosyl)-5-formamido-4-imidazolecarboxamide. 10-Formyltetrahydrofolate + 1-(5'-Phosphoribosyl)-5-amino-4-imidazolecarboxamide <=> Tetrahydrofolate + 1-(5'-Phosphoribosyl)-5-formamido-4-imidazolecarboxamide (R04560, EC 2.1.2.3). Catalysed by phosphoribosylaminoimidazolecarboxamide formyltransferase / IMP cyclohydrolase: purH.
* 2-Octaprenyl-6-methoxy-1,4-benzoquinone <=> 2-Octaprenyl-3-methyl-6-methoxy-1,4-benzoquinone. 2-Octaprenyl-6-methoxy-1,4-benzoquinone + S-Adenosyl-L-methionine <=> 2-Octaprenyl-3-methyl-6-methoxy-1,4-benzoquinone + S-Adenosyl-L-homocysteine (R04990). Catalysed by demethylmenaquinone methyltransferase / 2-methoxy-6-polyprenyl-1,4-benzoquinol methylase: GXN76_01495, GXN76_07445.
* meso-2,3-Butanediol <=> (R)-Acetoin. meso-2,3-Butanediol + NAD+ <=> (R)-Acetoin + NADH + H+ (R10505, EC 1.1.1.-). Catalysed by meso-butanediol dehydrogenase / (S,S)-butanediol dehydrogenase / diacetyl reductase: GXN76_12160.
* D-Fructose <=> D-Fructose 6-phosphate. ATP + D-Fructose <=> ADP + D-Fructose 6-phosphate (R00760, EC 2.7.1.4). Catalysed by fructokinase: GXN76_01535.
* (S)-3-Methyl-2-oxopentanoic acid + Enzyme N6-(lipoyl)lysine <=> [Dihydrolipoyllysine-residue (2-methylpropanoyl)transferase] S-(2-methylbutanoyl)dihydrolipoyllysine + CO2 (R04225, EC 1.2.4.4). Catalysed by 2-oxoisovalerate dehydrogenase E1 component subunit alpha: pdhA (GXN76_03230), GXN76_06975; 2-oxoisovalerate dehydrogenase E1 component subunit beta: GXN76_03235, GXN76_06980.
* Enzyme N6-(dihydrolipoyl)lysine + NAD+ <=> Enzyme N6-(lipoyl)lysine + NADH + H+ (R07618, EC 1.8.1.4). Catalysed by dihydrolipoyl dehydrogenase: lpdA.

## Other genes on the map
* GXN76_10925: pyruvate, phosphate dikinase [K01006; EC 2.7.9.1]
* plsX (GXN76_09305): phosphate acyltransferase [K03621; EC 2.3.1.274]

## Modules complete in this genome
* Valine/isoleucine biosynthesis, pyruvate => valine / 2-oxobutanoate => isoleucine (M00019)
* Cysteine biosynthesis, serine => cysteine (M00021)
* Shikimate pathway, phosphoenolpyruvate + erythrose-4P => chorismate (M00022)
* Glyoxylate cycle (M00012)
* Menaquinone biosynthesis, chorismate (+ polyprenyl-PP) => menaquinol (M00116)
* Pantothenate biosynthesis, valine/L-aspartate => pantothenate (M00119)
* C5 isoprenoid biosynthesis, non-mevalonate pathway (M00096)
* Leucine biosynthesis, 2-oxoisovalerate => 2-oxoisocaproate (M00432)
* dTDP-L-Rha biosynthesis, Glc-1P => dTDP-L-Rha (M00793)
